Purine metabolism in Ligilactobacillus salivarius
Subsystem of Lactobacillus salivarius strain KLF007 (Tjmoutinho/Lactobacillus), a genome-scale metabolic model of Ligilactobacillus salivarius. It holds 44 reactions and 34 genes.
The model file names no subsystems; reactions are grouped by the subsystem or pathway that their identifiers have in BiGG, VMH, KEGG or MetaCyc, so a group may be only a fragment of its pathway.

reaction | equation | compartment | EC | gene rule | PMID
ATP phosphohydrolase (protein-secreting) | H2O + ATP -> ADP + Phosphate + H+ | cytosol | 3.6.1.15, 3.6.1.3, 3.6.1.5 | 1624__SBML_DOT[SBML_DOT__peg_._81 or 1624__SBML_DOT[SBML_DOT__peg_._852 | -
guanosine-3',5'-bis(diphosphate) 3'-diphosphohydrolase | H2O + Guanosine 3',5'-bis(diphosphate) -> PPi + GDP | cytosol | 3.1.7.2 | 1624__SBML_DOT[SBML_DOT__peg_._1657 | -
ATP:AMP phosphotransferase | ATP + AMP + H+ <-> 2 ADP | cytosol | 2.7.4.3 | 1624__SBML_DOT[SBML_DOT__peg_._96 | -
2'-Deoxyguanosine 5'-triphosphate:oxydized-thioredoxin 2'-oxidoreductase | GTP + trdrd -> H2O + dGTP + trdox | cytosol | 1.17.4.2 | 1624__SBML_DOT[SBML_DOT__peg_._419 | -
ATP:dGDP phosphotransferase | ATP + dGDP <-> ADP + dGTP | cytosol | 2.7.4.6 | 1624__SBML_DOT[SBML_DOT__peg_._2244 | -
ATP:deoxyguanosine 5'-phosphotransferase | ATP + Deoxyguanosine <-> ADP + H+ + dGMP | cytosol | 2.7.1.113 | ((1624__SBML_DOT[SBML_DOT__peg_._327 or 1624__SBML_DOT[SBML_DOT__peg_._658) and (1624__SBML_DOT[SBML_DOT__peg_._327 or 1624__SBML_DOT[SBML_DOT__peg_._658)) or (1624__SBML_DOT[SBML_DOT__peg_._327 or 1624__SBML_DOT[SBML_DOT__peg_._658) | -
ATP:(d)GMP phosphotransferase | ATP + H+ + dGMP <-> ADP + dGDP | cytosol | 2.7.4.12, 2.7.4.8 | 1624__SBML_DOT[SBML_DOT__peg_._1464 or 1624__SBML_DOT[SBML_DOT__peg_._1464 | -
Adenosine ribohydrolase | H2O + Adenosine <-> D-Ribose + Adenine | cytosol | 3.2.2.1, 3.2.2.7, 3.2.2.8 | 1624__SBML_DOT[SBML_DOT__peg_._1661 | -
Xanthosine ribohydrolase | H2O + Xanthosine <-> D-Ribose + XAN | cytosol | 3.2.2.1, 3.2.2.8 | 1624__SBML_DOT[SBML_DOT__peg_._1661 | -
Inosine ribohydrolase | H2O + Inosine <-> D-Ribose + HYXN | cytosol | 3.2.2.1, 3.2.2.2, 3.2.2.8 | 1624__SBML_DOT[SBML_DOT__peg_._1661 | -
Guanosine ribohydrolase | H2O + Guanosine <-> D-Ribose + Guanine | cytosol | 3.2.2.1, 3.2.2.8 | 1624__SBML_DOT[SBML_DOT__peg_._1661 | -
GMP:diphosphate 5-phospho-alpha-D-ribosyltransferase | PRPP + Guanine -> PPi + H+ + GMP | cytosol | 2.4.2.22, 2.4.2.7, 2.4.2.8 | 1624__SBML_DOT[SBML_DOT__peg_._1487 | -
inosine-5'-phosphate:NADP+ oxidoreductase (aminating) | NADPH + 2 H+ + GMP -> NADP + NH3 + IMP | cytosol | 1.6.6.8, 1.7.1.7 | 1624__SBML_DOT[SBML_DOT__peg_._936 | -
IMP:L-aspartate ligase (GDP-forming) | GTP + L-Aspartate + IMP -> Phosphate + GDP + 2 H+ + Adenylosuccinate | cytosol | 6.3.4.4 | 1624__SBML_DOT[SBML_DOT__peg_._1590 | -
N6-(1,2-dicarboxyethyl)AMP AMP-lyase (fumarate-forming) | Adenylosuccinate <-> AMP + Fumarate | cytosol | 4.3.2.2 | 1624__SBML_DOT[SBML_DOT__peg_._324 or 1624__SBML_DOT[SBML_DOT__peg_._324 | -
1-(5'-Phosphoribosyl)-5-amino-4-(N-succinocarboxamide)-imidazole AMP-lyase | SAICAR <-> H+ + Fumarate + AICAR | cytosol | 4.3.2.2 | 1624__SBML_DOT[SBML_DOT__peg_._324 or 1624__SBML_DOT[SBML_DOT__peg_._324 | -
10-Formyltetrahydrofolate:5'-phosphoribosyl-5-amino-4-imidazolecarboxamide formyltransferase | 10-Formyltetrahydrofolate + AICAR <-> Tetrahydrofolate + FAICAR | cytosol | 2.1.2.3 | 1624__SBML_DOT[SBML_DOT__peg_._1403 and 1624__SBML_DOT[SBML_DOT__peg_._1403 | -
10-Formyltetrahydrofolate:5'-phosphoribosylglycinamide formyltransferase | 10-Formyltetrahydrofolate + GAR <-> H+ + Tetrahydrofolate + N-Formyl-GAR | cytosol | 2.1.2.2 | 1624__SBML_DOT[SBML_DOT__peg_._1404 or 1624__SBML_DOT[SBML_DOT__peg_._1404 | -
5'-Phosphoribosylformylglycinamide:L-glutamine amido-ligase (ADP-forming) | H2O + ATP + L-Glutamine + N-Formyl-GAR -> ADP + Phosphate + L-Glutamate + H+ + 5'-Phosphoribosylformylglycinamidine | cytosol | 6.3.5.3 | 1624__SBML_DOT[SBML_DOT__peg_._1407 and 1624__SBML_DOT[SBML_DOT__peg_._1408 and 1624__SBML_DOT[SBML_DOT__peg_._1409 | -
2-(Formamido)-N1-(5-phosphoribosyl)acetamidine cyclo-ligase (ADP-forming) | ATP + 5'-Phosphoribosylformylglycinamidine <-> ADP + Phosphate + H+ + AIR | cytosol | 6.3.3.1 | 1624__SBML_DOT[SBML_DOT__peg_._1405 or 1624__SBML_DOT[SBML_DOT__peg_._1405 | -
IMP 1,2-hydrolase (decyclizing) | H2O + IMP <-> FAICAR | cytosol | 2.1.2.3, 3.5.4.10 | 1624__SBML_DOT[SBML_DOT__peg_._1403 and 1624__SBML_DOT[SBML_DOT__peg_._1403 | -
IMP:NAD+ oxidoreductase | H2O + NAD + IMP <-> NADH + H+ + XMP | cytosol | 1.1.1.205 | 1624__SBML_DOT[SBML_DOT__peg_._1506 | -
Xanthosine-5'-phosphate:L-glutamine amido-ligase (AMP-forming) | H2O + ATP + L-Glutamine + XMP -> PPi + AMP + L-Glutamate + 3 H+ + GMP | cytosol | 6.3.5.2 | - | -
ATP:GMP phosphotransferase | ATP + H+ + GMP <-> ADP + GDP | cytosol | 2.7.4.8 | 1624__SBML_DOT[SBML_DOT__peg_._1464 or 1624__SBML_DOT[SBML_DOT__peg_._1464 | -
IMP:diphosphate phospho-D-ribosyltransferase | PRPP + HYXN -> PPi + H+ + IMP | cytosol | 2.4.2.8 | 1624__SBML_DOT[SBML_DOT__peg_._1487 | -
XMP:pyrophosphate phosphoribosyltransferase | PRPP + XAN -> PPi + H+ + XMP | cytosol | 2.4.2.22, 2.4.2.8 | 1624__SBML_DOT[SBML_DOT__peg_._1487 or 1624__SBML_DOT[SBML_DOT__peg_._23 | -
Adenine aminohydrolase | H2O + H+ + Adenine -> NH3 + HYXN | cytosol | 3.5.4.2 | 1624__SBML_DOT[SBML_DOT__peg_._1958 | -
AMP:diphosphate phospho-D-ribosyltransferase | PRPP + Adenine -> PPi + AMP + H+ | cytosol | 2.4.2.7, 2.4.2.8 | 1624__SBML_DOT[SBML_DOT__peg_._2149 | -
5-phosphoribosylamine:diphosphate phospho-alpha-D-ribosyltransferase (glutamate-amidating) | H2O + L-Glutamine + PRPP -> PPi + L-Glutamate + H+ + 5-Phosphoribosylamine | cytosol | 2.4.2.14 | 1624__SBML_DOT[SBML_DOT__peg_._1406 | -
5-Phospho-D-ribosylamine:glycine ligase (ADP-forming) | ATP + Glycine + 5-Phosphoribosylamine -> ADP + Phosphate + H+ + GAR | cytosol | 6.3.4.13 | 1624__SBML_DOT[SBML_DOT__peg_._1402 | -
ATP:GDP phosphotransferase | ATP + GDP <-> ADP + GTP | cytosol | 2.7.4.6 | 1624__SBML_DOT[SBML_DOT__peg_._2244 | -
1-(5-Phosphoribosyl)-5-amino-4-carboxyimidazole:L-aspartate ligase (ADP-forming) | ATP + L-Aspartate + 5'-Phosphoribosyl-4-carboxy-5-aminoimidazole -> ADP + Phosphate + H+ + SAICAR | cytosol | 6.3.2.6 | 1624__SBML_DOT[SBML_DOT__peg_._1410 or 1624__SBML_DOT[SBML_DOT__peg_._1405 | -
ATP:IDP phosphotransferase | ATP + IDP <-> ADP + ITP | cytosol | 2.7.4.6 | 1624__SBML_DOT[SBML_DOT__peg_._2244 | -
ADPribose ribophosphohydrolase | H2O + ADPribose -> AMP + 2 H+ + ribose-5-phosphate | cytosol | 3.6.1.-, 3.6.1.13, 3.6.1.21 | 1624__SBML_DOT[SBML_DOT__peg_._1620 | -
ATP:deoxyadenosine 5'-phosphotransferase | ATP + Deoxyadenosine <-> ADP + H+ + dAMP | cytosol | 2.7.1.76 | (1624__SBML_DOT[SBML_DOT__peg_._327 or 1624__SBML_DOT[SBML_DOT__peg_._658) and (1624__SBML_DOT[SBML_DOT__peg_._327 or 1624__SBML_DOT[SBML_DOT__peg_._658) | -
ATP:dAMP phosphotransferase | ATP + H+ + dAMP <-> ADP + dADP | cytosol | 2.7.4.11, 2.7.4.3 | 1624__SBML_DOT[SBML_DOT__peg_._96 | -
ATP:dADP phosphotransferase | ATP + dADP <-> ADP + dATP | cytosol | 2.7.4.6 | 1624__SBML_DOT[SBML_DOT__peg_._2244 | -
2'-Deoxyadenosine 5'-diphosphate:oxidized-thioredoxin 2'-oxidoreductase | ADP + trdrd -> H2O + dADP + trdox | cytosol | 1.17.4.1 | 1624__SBML_DOT[SBML_DOT__peg_._467 and 1624__SBML_DOT[SBML_DOT__peg_._468 and 1624__SBML_DOT[SBML_DOT__peg_._469 | -
ATP:GTP 3'-diphosphotransferase | ATP + GTP <-> AMP + 2 H+ + Guanosine 5'-triphosphate,3'-diphosphate | cytosol | 2.7.6.5 | 1624__SBML_DOT[SBML_DOT__peg_._1657 or 1624__SBML_DOT[SBML_DOT__peg_._27 | -
ATP:adenosine 5'-phosphotransferase | ATP + Adenosine <-> ADP + AMP + H+ | cytosol | 2.7.1.20, 2.7.1.74 | 1624__SBML_DOT[SBML_DOT__peg_._1509 | -
2'-Deoxyguanosine 5'-diphosphate:oxidized-thioredoxin 2'-oxidoreductase | GDP + trdrd -> H2O + dGDP + trdox | cytosol | 1.17.4.1 | 1624__SBML_DOT[SBML_DOT__peg_._467 and 1624__SBML_DOT[SBML_DOT__peg_._468 and 1624__SBML_DOT[SBML_DOT__peg_._469 | -
5-Hydroxyisourate amidohydrolase | H2O + 5-Hydroxyisourate -> H+ + 5-Hydroxy-2-oxo-4-ureido-2,5-dihydro-1H-imidazole-5-carboxylate | cytosol | 3.5.2.17 | 1624__SBML_DOT[SBML_DOT__peg_._1258 | -
rxn04457 | 5-Hydroxy-2-oxo-4-ureido-2,5-dihydro-1H-imidazole-5-carboxylate -> CO2 + (R)-Allantoin | cytosol | - | - | -
2'-Deoxyadenosine 5'-triphosphate:oxydized-thioredoxin 2'-oxidoreductase | ATP + trdrd -> H2O + dATP + trdox | cytosol | 1.17.4.2 | 1624__SBML_DOT[SBML_DOT__peg_._419 | -

Genes: 1624__SBML_DOT[SBML_DOT__peg_._1487, 1624__SBML_DOT[SBML_DOT__peg_._81, 1624__SBML_DOT[SBML_DOT__peg_._852, 1624__SBML_DOT[SBML_DOT__peg_._324, 1624__SBML_DOT[SBML_DOT__peg_._1657, 1624__SBML_DOT[SBML_DOT__peg_._936, 1624__SBML_DOT[SBML_DOT__peg_._96, 1624__SBML_DOT[SBML_DOT__peg_._1958, 1624__SBML_DOT[SBML_DOT__peg_._419, 1624__SBML_DOT[SBML_DOT__peg_._327, 1624__SBML_DOT[SBML_DOT__peg_._658, 1624__SBML_DOT[SBML_DOT__peg_._1661, 1624__SBML_DOT[SBML_DOT__peg_._2149, 1624__SBML_DOT[SBML_DOT__peg_._1406, 1624__SBML_DOT[SBML_DOT__peg_._2244, 1624__SBML_DOT[SBML_DOT__peg_._1590, 1624__SBML_DOT[SBML_DOT__peg_._1464, 1624__SBML_DOT[SBML_DOT__peg_._1410, 1624__SBML_DOT[SBML_DOT__peg_._1405, 1624__SBML_DOT[SBML_DOT__peg_._23, 1624__SBML_DOT[SBML_DOT__peg_._1403, 1624__SBML_DOT[SBML_DOT__peg_._1620, 1624__SBML_DOT[SBML_DOT__peg_._1402, 1624__SBML_DOT[SBML_DOT__peg_._467, 1624__SBML_DOT[SBML_DOT__peg_._468, 1624__SBML_DOT[SBML_DOT__peg_._469, 1624__SBML_DOT[SBML_DOT__peg_._27, 1624__SBML_DOT[SBML_DOT__peg_._1506, 1624__SBML_DOT[SBML_DOT__peg_._1407, 1624__SBML_DOT[SBML_DOT__peg_._1408, 1624__SBML_DOT[SBML_DOT__peg_._1409, 1624__SBML_DOT[SBML_DOT__peg_._1509, 1624__SBML_DOT[SBML_DOT__peg_._1258, 1624__SBML_DOT[SBML_DOT__peg_._1404